A KEGG organism pathway
Organism: Arthrobacter sp. NyZ413 (Prokaryotes > Bacteria > Actinomycetota > Arthrobacter)
The steps and any description are KEGG's general ones. This genome's genes are matched to them by orthology.

Reaction sequence 1:
(1) D-Glucose 1-phosphate => dTDP-glucose. dTTP + D-Glucose 1-phosphate <=> Diphosphate + dTDP-glucose (R02328, EC 2.7.7.24). Catalysed by glucose-1-phosphate thymidylyltransferase: rfbA (ABCW42_14050).
(2) dTDP-glucose => dTDP-4-oxo-6-deoxy-D-glucose. dTDP-glucose <=> dTDP-4-oxo-6-deoxy-D-glucose + H2O (R06513, EC 4.2.1.46). Catalysed by dTDP-glucose 4,6-dehydratase: rfbB (ABCW42_14010).
(3) dTDP-4-oxo-6-deoxy-D-glucose <=> dTDP-4-dehydro-beta-L-rhamnose (R06514, EC 5.1.3.13). Catalysed by dTDP-4-dehydrorhamnose 3,5-epimerase/reductase: ABCW42_14005.
(4) dTDP-4-dehydro-beta-L-rhamnose => dTDP-L-rhamnose. dTDP-L-rhamnose + NADP+ <=> dTDP-4-dehydro-beta-L-rhamnose + NADPH + H+ (R02777, EC 1.1.1.133). Catalysed by dTDP-4-dehydrorhamnose 3,5-epimerase/reductase: ABCW42_14005.

Reaction sequence 2:
(1) UDP-N-acetyl-alpha-D-glucosamine => UDP-N-acetyl-2-amino-2-deoxy-D-glucuronate. UDP-N-acetyl-alpha-D-glucosamine + 2 NAD+ + H2O <=> UDP-N-acetyl-2-amino-2-deoxy-D-glucuronate + 2 NADH + 2 H+ (R00421, EC 1.1.1.136). Catalysed by UDP-N-acetyl-D-glucosamine dehydrogenase: ABCW42_06320.
(2) UDP-N-acetyl-2-amino-2-deoxy-D-glucuronate => UDP-N-acetyl-alpha-D-xylosamine. UDP-N-acetyl-2-amino-2-deoxy-D-glucuronate <=> UDP-N-acetyl-alpha-D-xylosamine + CO2 (R13350, EC 4.1.1.128). Catalysed by UDP-N-acetyl-alpha-D-glucosaminuronate decarboxylase: ABCW42_06325.

Reaction sequence 3 (genes listed for only part of it):
(1) Sedoheptulose 7-phosphate <=> D-glycero-beta-D-manno-Heptose 7-phosphate (R05645, EC 5.3.1.28). Catalysed by D-sedoheptulose 7-phosphate isomerase: ABCW42_00385.
(2) D-glycero-beta-D-manno-Heptose 7-phosphate => D-glycero-beta-D-manno-Heptose 1,7-bisphosphate. ATP + D-glycero-beta-D-manno-Heptose 7-phosphate <=> ADP + D-glycero-beta-D-manno-Heptose 1,7-bisphosphate (R05646, EC 2.7.1.167). Catalysed by D-beta-D-heptose 7-phosphate kinase / D-beta-D-heptose 1-phosphate adenosyltransferase: ABCW42_00390, rfaE2 (ABCW42_00405).
(3) D-glycero-beta-D-manno-Heptose 1,7-bisphosphate => D-glycero-beta-D-manno-Heptose 1-phosphate. D-glycero-beta-D-manno-Heptose 1,7-bisphosphate + H2O <=> D-glycero-beta-D-manno-Heptose 1-phosphate + Orthophosphate (R05647, EC 3.1.3.82). Catalysed by D-glycero-D-manno-heptose 1,7-bisphosphate phosphatase: ABCW42_00365.
(4) D-glycero-beta-D-manno-Heptose 1-phosphate => ADP-D-glycero-beta-D-manno-heptose. ATP + D-glycero-beta-D-manno-Heptose 1-phosphate <=> Diphosphate + ADP-D-glycero-beta-D-manno-heptose (R05644, EC 2.7.7.70). Catalysed by D-beta-D-heptose 7-phosphate kinase / D-beta-D-heptose 1-phosphate adenosyltransferase: ABCW42_00390, rfaE2.
(5) ADP-D-glycero-beta-D-manno-heptose => ADP-L-glycero-beta-D-manno-heptose. Reaction R05176. No gene is listed for this step.

Reaction sequence 4 (genes listed for only part of it):
(1) UDP-N-acetyl-alpha-D-glucosamine => UDP-N-acetyl-2-amino-2-deoxy-D-glucuronate. Reaction R00421 (ABCW42_06320), as in step 1 of reaction sequence 2.
(2) UDP-N-acetyl-2-amino-2-deoxy-D-glucuronate => UDP-2-acetamido-2-deoxy-alpha-D-ribo-hex-3-uluronate. UDP-N-acetyl-2-amino-2-deoxy-D-glucuronate + NAD+ <=> UDP-2-acetamido-2-deoxy-alpha-D-ribo-hex-3-uluronate + NADH + H+ (R10140, EC 1.1.1.335). Catalysed by UDP-N-acetyl-2-amino-2-deoxyglucuronate dehydrogenase: ABCW42_01600.
(3) UDP-2-acetamido-2-deoxy-alpha-D-ribo-hex-3-uluronate => UDP-2-acetamido-3-amino-2,3-dideoxy-alpha-D-glucuronate. Reaction R10141. No gene is listed for this step.
(4) UDP-2-acetamido-3-amino-2,3-dideoxy-alpha-D-glucuronate => UDP-2,3-diacetamido-2,3-dideoxy-alpha-D-glucuronate. Acetyl-CoA + UDP-2-acetamido-3-amino-2,3-dideoxy-alpha-D-glucuronate <=> CoA + UDP-2,3-diacetamido-2,3-dideoxy-alpha-D-glucuronate (R10100, EC 2.3.1.201). Catalysed by UDP-2-acetamido-3-amino-2,3-dideoxy-glucuronate N-acetyltransferase: ABCW42_12395.
(5) UDP-2,3-diacetamido-2,3-dideoxy-alpha-D-glucuronate => UDP-2,3-diacetamido-2,3-dideoxy-alpha-D-mannuronate. Reaction R09600. No gene is listed for this step.

Reaction sequence 5 (genes listed for only part of it):
(1) Sedoheptulose 7-phosphate <=> D-glycero-alpha-D-manno-Heptose 7-phosphate (R09769, EC 5.3.1.28). Catalysed by D-sedoheptulose 7-phosphate isomerase: ABCW42_00385.
(2) D-glycero-alpha-D-manno-Heptose 7-phosphate => D-glycero-alpha-D-manno-Heptose 1,7-bisphosphate. Reaction R09770. No gene is listed for this step.
(3) D-glycero-alpha-D-manno-Heptose 1,7-bisphosphate => D-glycero-alpha-D-manno-Heptose 1-phosphate. D-glycero-alpha-D-manno-Heptose 1,7-bisphosphate + H2O <=> D-glycero-alpha-D-manno-Heptose 1-phosphate + Orthophosphate (R09771, EC 3.1.3.83). Catalysed by D-glycero-D-manno-heptose 1,7-bisphosphate phosphatase: ABCW42_00365.
(4) D-glycero-alpha-D-manno-Heptose 1-phosphate => GDP-D-glycero-alpha-D-manno-heptose. Reaction R09772. No gene is listed for this step.

Further reactions:
UDP-glucose => UDP-glucuronate. UDP-glucose + H2O + 2 NAD+ <=> UDP-glucuronate + 2 NADH + 2 H+ (R00286, EC 1.1.1.22). Catalysed by UDPglucose 6-dehydrogenase: ABCW42_05570.
D-Mannose 1-phosphate <=> GDP-mannose. GTP + D-Mannose 1-phosphate <=> Diphosphate + GDP-mannose (R00885, EC 2.7.7.13). Catalysed by mannose-1-phosphate guanylyltransferase: ABCW42_05875.
D-Glucose 1-phosphate <=> UDP-glucose. UTP + D-Glucose 1-phosphate <=> Diphosphate + UDP-glucose (R00289, EC 2.7.7.9). Catalysed by UTP--glucose-1-phosphate uridylyltransferase: galU (ABCW42_15085), galU (ABCW42_16625).
N-Acetyl-alpha-D-glucosamine 1-phosphate => UDP-N-acetyl-alpha-D-glucosamine. UTP + N-Acetyl-alpha-D-glucosamine 1-phosphate <=> Diphosphate + UDP-N-acetyl-alpha-D-glucosamine (R00416, EC 2.7.7.23). Catalysed by bifunctional UDP-N-acetylglucosamine pyrophosphorylase / glucosamine-1-phosphate N-acetyltransferase: glmU (ABCW42_06280).

The pathway described above: O-Antigen nucleotide sugar biosynthesis - Arthrobacter sp. NyZ413
KEGG pathway artn00541
Class: Metabolism > Glycan biosynthesis and metabolism

Modules complete in this genome:
dTDP-L-Rha biosynthesis, Glc-1P => dTDP-L-Rha (M00793)
UDP-XylNAc biosynthesis, UDP-GlcNAc => UDP-XylNAc (M01005)
